# Cardiolipin Biosynthesis CL(a-13:0/i-24:0/i-20:0/i-21:0) (SMP0049066, PW049974)

Organism: Homo sapiens
Category: Disease

## Description
Cardiolipin (CL) is an important component of the inner mitochondrial membrane where it constitutes about 20% of the total lipid composition. It is essential for the optimal function of numerous enzymes that are involved in mitochondrial energy metabolism. (Wikipedia) Cardiolipin biosynthesis occurs mainly in the mitochondria, but there also exists an alternative synthesis route for CDP-diacylglycerol that takes place in the endoplasmic reticulum. This second route may supplement this pathway. All membrane-localized enzymes are coloured dark green in the image. First, dihydroxyacetone phosphate (or glycerone phosphate) from glycolysis is used by the cytosolic enzyme glycerol-3-phosphate dehydrogenase [NAD(+)] to synthesize sn-glycerol 3-phosphate. Second, the mitochondrial outer membrane enzyme glycerol-3-phosphate acyltransferase esterifies an acyl-group to the sn-1 position of sn-glycerol 3-phosphate to form 1-acyl-sn-glycerol 3-phosphate (lysophosphatidic acid or LPA). Third, the enzyme 1-acyl-sn-glycerol-3-phosphate acyltransferase converts LPA into phosphatidic acid (PA or 1,2-diacyl-sn-glycerol 3-phosphate) by esterifying an acyl-group to the sn-2 position of the glycerol backbone. PA is then transferred to the inner mitochondrial membrane to continue cardiolipin synthesis. Fourth, magnesium-dependent phosphatidate cytidylyltransferase catalyzes the conversion of PA into CDP-diacylglycerol. Fifth, CDP-diacylglycerol--glycerol-3-phosphate 3-phosphatidyltransferase synthesizes phosphatidylglycerophosphate (PGP). Sixth, phosphatidylglycerophosphatase and protein-tyrosine phosphatase dephosphorylates PGP to form phosphatidylglycerol (PG). Last, cardiolipin synthase catalyzes the synthesis of cardiolipin by transferring a phosphatidyl group from a second CDP-diacylglycerol to PG. It requires a divalent metal cation cofactor. Newly synthesized cardiolipins undergo remodeling, a process carried out by the enzyme tafazzin. A mutated tafazzin gene disrupts this post-synthetic remodeling and causes Barth syndrome (BTHS), an X-linked human disease (PMID: 16973164). BTHS patients seem to lack acyl specificity and consequently, many potential cardiolipin species can exist (PMID: 16226238).

## Proteins
Phosphatidate cytidylyltransferase 2 (CDS2, O95674); Cardiolipin synthase (CRLS1, Q9UJA2); CDP-diacylglycerol--glycerol-3-phosphate 3-phosphatidyltransferase, mitochondrial (PGS1, Q32NB8); Glycerol-3-phosphate acyltransferase 1, mitochondrial (GPAM, Q9HCL2); Glycerol-3-phosphate dehydrogenase [NAD(+)], cytoplasmic (GPD1, P21695); Phosphatidylglycerophosphatase and protein-tyrosine phosphatase 1 (PTPMT1, Q8WUK0); 1-acyl-sn-glycerol-3-phosphate acyltransferase epsilon (AGPAT5, Q9NUQ2)

## Metabolites
Anteisotridecanoyl-CoA; CDP-DG(a-13:0/i-24:0); CDP-DG(i-20:0/i-21:0); CL(a-13:0/i-24:0/i-20:0/i-21:0); Coenzyme A; Cytidine monophosphate; Cytidine triphosphate; Dihydroxyacetone phosphate; Glycerol 3-phosphate; Hydrogen Ion; Isotetracosanoyl-CoA; LPA(a-13:0/0:0); NAD; NADH; PA(a-13:0/i-24:0); PG(a-13:0/i-24:0); PGP(a-13:0/i-24:0); Phosphate; Pyrophosphate; Water

## Reactions and transport
1. NADH + Dihydroxyacetone phosphate + Hydrogen Ion => NAD + Glycerol 3-phosphate; catalysed by Glycerol-3-phosphate dehydrogenase [NAD(+)], cytoplasmic (GPD1)
2. Anteisotridecanoyl-CoA + Glycerol 3-phosphate => Coenzyme A + LPA(a-13:0/0:0); catalysed by Glycerol-3-phosphate acyltransferase 1, mitochondrial (GPAM)
3. Isotetracosanoyl-CoA + LPA(a-13:0/0:0) => Coenzyme A + PA(a-13:0/i-24:0); catalysed by 1-acyl-sn-glycerol-3-phosphate acyltransferase epsilon (AGPAT5)
4. PA(a-13:0/i-24:0) + Cytidine triphosphate => CDP-DG(a-13:0/i-24:0) + Pyrophosphate; catalysed by Phosphatidate cytidylyltransferase 2 (CDS2); EC 2.7.7.41
5. CDP-DG(a-13:0/i-24:0) + Glycerol 3-phosphate => Cytidine monophosphate + PGP(a-13:0/i-24:0); catalysed by CDP-diacylglycerol--glycerol-3-phosphate 3-phosphatidyltransferase, mitochondrial (PGS1); EC 2.7.8.5
6. Water + PGP(a-13:0/i-24:0) => PG(a-13:0/i-24:0) + Phosphate; catalysed by Phosphatidylglycerophosphatase and protein-tyrosine phosphatase 1 (PTPMT1)
7. CDP-DG(i-20:0/i-21:0) + PG(a-13:0/i-24:0) => Cytidine monophosphate + CL(a-13:0/i-24:0/i-20:0/i-21:0); catalysed by Cardiolipin synthase (CRLS1)

## Linked pathways
Glycolysis via Dihydroxyacetone phosphate

## References
PMID 16678169, PMID 21173190, PMID 22409430, PMID 18238778, PMID 16460752, PMID 24549054, PMID 7772607, PMID 14702039, PMID 17974005